Pathway: Monobactam biosynthesis - Cellvibrio sp. PSBB023
KEGG pathway ceb00261
Organism: Cellvibrio sp. PSBB023 (Prokaryotes > Bacteria > other Gammaproteobacteria > Cellvibrio)
The steps and any description are KEGG's general ones. This genome's genes are matched to them by orthology.
Class: Metabolism > Biosynthesis of other secondary metabolites

Reactions
L-4-Hydroxyphenylglycine + L-Arginine + L-Serine => Nocardicin G. 5 ATP + 3 L-4-Hydroxyphenylglycine + L-Arginine + L-Serine + H2O <=> 5 AMP + 5 Diphosphate + Nocardicin G + L-4-Hydroxyphenylglycyl-L-arginine (R10880). Catalysed by MbtH protein: B0D95_19960.
L-Aspartate => 4-Phospho-L-aspartate. ATP + L-Aspartate <=> ADP + 4-Phospho-L-aspartate (R00480, EC 2.7.2.4). Catalysed by aspartate kinase: B0D95_01910.
Sulfate => Adenylyl sulfate. ATP + Sulfate <=> Diphosphate + Adenylyl sulfate (R00529, EC 2.7.7.4). Catalysed by sulfate adenylyltransferase subunit 1: B0D95_04235; sulfate adenylyltransferase subunit 2: B0D95_04230.
Pyruvate + L-Aspartate 4-semialdehyde => (2S,4S)-4-Hydroxy-2,3,4,5-tetrahydrodipicolinate. L-Aspartate 4-semialdehyde + Pyruvate <=> (2S,4S)-4-Hydroxy-2,3,4,5-tetrahydrodipicolinate + H2O (R10147, EC 4.3.3.7). Catalysed by 4-hydroxy-tetrahydrodipicolinate synthase: B0D95_00945, B0D95_09095.
(2S,4S)-4-Hydroxy-2,3,4,5-tetrahydrodipicolinate => 2,3,4,5-Tetrahydrodipicolinate. 2,3,4,5-Tetrahydrodipicolinate + NAD+ + H2O <=> (2S,4S)-4-Hydroxy-2,3,4,5-tetrahydrodipicolinate + NADH + H+ (R04198, EC 1.17.1.8). Catalysed by 4-hydroxy-tetrahydrodipicolinate reductase: B0D95_08860.
(2S,4S)-4-Hydroxy-2,3,4,5-tetrahydrodipicolinate => 2,3,4,5-Tetrahydrodipicolinate. 2,3,4,5-Tetrahydrodipicolinate + NADP+ + H2O <=> (2S,4S)-4-Hydroxy-2,3,4,5-tetrahydrodipicolinate + NADPH + H+ (R04199, EC 1.17.1.8). Catalysed by 4-hydroxy-tetrahydrodipicolinate reductase: B0D95_08860.

Other genes on the map
B0D95_06480: aspartate-semialdehyde dehydrogenase [K00133; EC 1.2.1.11]
